One subsystem of SRR9275512.asm1 (Gibbons-Lab/2021_microbiome_course_data), a genome-scale metabolic model of an organism or community that the file does not name: 4 reactions and 1 gene.
The model file names no subsystems; reactions are grouped by the subsystem or pathway that their identifiers have in BiGG, VMH, KEGG or MetaCyc, so a group may be only a fragment of its pathway.

1. 3-oxoadipate enol-lactone hydrolase, EC 3.1.1.24
   5-Oxo-4,5-dihydrofuran-2-acetate + H2O => 3-Oxoadipate + H+  (cytosol)

2. 3-oxoadipate CoA-transferase, EC 2.8.3.6
   3-Oxoadipate + Succinyl-CoA => 3-Oxoadipyl-CoA + Succinate  (cytosol)

3. Protocatechuate 3 4 dioxygenase, EC 1.13.11.3
   3,4-Dihydroxybenzoate + O2 => Cis,cis-Butadiene-1,2,4-tricarboxylate + 2 H+  (cytosol)

4. 3 carboxy cis cis muconate cycloisomerase, EC 5.5.1.2
   Cis,cis-Butadiene-1,2,4-tricarboxylate + H+ => 4-Carboxymuconolactone  (cytosol)
   Genes: k141_23_69

Subsystem: Aromatic Compounds Degradation, B Ketoadipate pathway